Folate biosynthesis in Helicobacter pylori BM012S
Subsystem of 1407463.3 (emmamglass/Bacterial_Pathogens_GENRE_Database), a genome-scale metabolic model of Helicobacter pylori BM012S. It holds 19 reactions and 15 genes.
The model file names no subsystems; reactions are grouped by the subsystem or pathway that their identifiers have in BiGG, VMH, KEGG or MetaCyc, so a group may be only a fragment of its pathway.
The model names genes by KEGG entries, such as heb:U063_0748. These are probably homologs, not this organism's own genes.

reaction | equation | compartment | EC | gene rule | PMID
Gtp 8,9-Hydrolase | GTP + H2O → Formamidopyrimidine nucleoside triphosphate + H+ | cytosol | 3.5.4.16 | heb:U063_0748 or wsu:WS2117 or heb:U063_0713 | -
Formamidopyrimidine Nucleoside Triphosphate Amidohydrolase | H2O + Formamidopyrimidine nucleoside triphosphate ⇌ Formate + 2,5-Diaminopyrimidine nucleoside triphosphate + H+ | cytosol | 3.5.4.16 | heb:U063_0748 or wsu:WS2117 or heb:U063_0713 | -
2,5-Diaminopyrimidine Nucleoside Triphosphate Mutase | 2,5-Diaminopyrimidine nucleoside triphosphate ⇌ 2,5-Diamino-6-(5'-triphosphoryl-3',4'-trihydroxy-2'-oxopentyl)- amino-4-oxopyrimidine | cytosol | 3.5.4.16 | heb:U063_0748 or wsu:WS2117 or heb:U063_0713 | -
2-Amino-4-Hydroxy-6-(Erythro-1,2,3-Trihydroxypropyl) Dihydropteridine Triphosphate Hydrolase | 2,5-Diamino-6-(5'-triphosphoryl-3',4'-trihydroxy-2'-oxopentyl)- amino-4-oxopyrimidine → H2O + 7,8-Dihydroneopterin 3'-triphosphate | cytosol | 3.5.4.16 | heb:U063_0748 or wsu:WS2117 or heb:U063_0713 | -
Dihydroneopterin triphosphate pyrophosphatase | 7,8-Dihydroneopterin 3'-triphosphate + H2O → Dihydroneopterin phosphate + PPi + H+ | cytosol | 3.6.1.-, 3.6.1.67 | rev:HUE57_15185 | -
2-Amino-4-Hydroxy-6-(Erythro-1,2,3-Trihydroxypropyl) Dihydropteridine Triphosphate Lyase | 7,8-Dihydroneopterin 3'-triphosphate ⇌ Triphosphate + 6-Pyruvoyltetrahydropterin | cytosol | 4.2.3.12 | hpye:HPOKI154_00385 or heb:U063_0744 | -
7,8-Dihydroneopterin 3'-Triphosphate Acetaldehyde-Lyase (6-Carboxy-5,6,7,8-Tetrahydropterin And Triphosphate-Forming) | H2O + 7,8-Dihydroneopterin 3'-triphosphate ⇌ 2-amino-4-oxo-3,4,5,6,7,8-hexahydropteridine-6-carboxylate + H+ + Acetaldehyde + Triphosphate | cytosol | 4.1.2.50 | hpye:HPOKI154_00385 or heb:U063_0744 | -
Molybdenum Cofactor Biosynthesis Protein 1 | H2O + GTP → 8-amino-2,12,12-trihydroxy-4,4a,5a,6,9,10,11,11a,12,12a-decahydro-[1,3,2]dioxaphosphinino[4',5':5,6]pyrano[3,2-g]pteridine 2-oxide + PPi + H+ | cytosol | 4.1.99.18 | hpy:HP0768 or tpe:Tpen_0597 | -
7-Aminomethyl-7-Carbaguanine:Nadp+ Oxidoreductase | 2 NADP + Base Q ⇌ 7-Cyano-7-deazaguanine + 2 NADPH + 3 H+ | cytosol | 1.7.1.13 | heb:U063_0100 | -
Dihydroneopterin Aldolase | Dihydroneopterin ⇌ Glycolaldehyde + 6-hydroxymethyl dihydropterin | cytosol | 4.1.2.25 | heb:U063_1531 | -
2-amino-4-hydroxy-6-hydroxymethyldihydropteridine diphosphokinase | 6-hydroxymethyl dihydropterin + ATP ⇌ 2-Amino-4-hydroxy-6-hydroxymethyl-7-8-dihydropteridinediphosphate + AMP + 2 H+ | cytosol | 2.7.6.3 | heb:U063_1240 | -
(2-amino-4-hydroxy-7,8-dihydropteridin-6-yl)methyl-diphosphate:4-aminobenzoate 2-amino-4-hydroxydihydropteridine-6-methenyltransferase | ABEE + 2-Amino-4-hydroxy-6-hydroxymethyl-7-8-dihydropteridinediphosphate → PPi + Dihydropteroate | cytosol | 2.5.1.15 | heb:U063_0115 | -
7,8-dihydrofolate synthetase | Dihydropteroate + ATP + L-Glutamate → Dihydrofolate + ADP + Phosphate + H+ | cytosol | 6.3.2.12, 6.3.2.17 | heb:U063_1585 | -
2-Amino-4-hydroxy-6-hydroxymethyl-7,8-dihydropteridine:4- | ABEE + 6-hydroxymethyl dihydropterin ⇌ H2O + Dihydropteroate | cytosol | 2.5.1.15 | heb:U063_0115 | -
Aminodeoxychorismate Synthase | L-Glutamine + Chorismate ⇌ ADC + L-Glutamate | cytosol | 2.6.1.85 | heb:U063_0633 | -
Folylpolyglutamate synthase | ATP + L-Glutamate + Tetrahydrofolate ⇌ THF-L-glutamate + ADP + Phosphate + H+ | cytosol | 6.3.2.17 | heb:U063_1585 | -
Tetrahydrofolyl-[Glu](n):L-glutamate gamma-ligase (ADP-forming) | ATP + L-Glutamate ⇌ ADP + Phosphate + THF-L-glutamate | cytosol | 6.3.2.17 | heb:U063_1585 | -
Aminodeoxychorismate Lyase | ADC → ABEE + Pyruvate + H+ | cytosol | 4.1.3.38 | heb:U063_0633 | -
7-carboxy-7-carbaguanine:ammonia ligase (ADP-forming) | 2-amino-4-oxo-4,7-dihydro-3H-pyrrolo[2,3-d]pyrimidine-5-carboxylate + ATP + NH3 → H2O + ADP + Phosphate + H+ + 7-Cyano-7-deazaguanine | cytosol | 6.3.4.20 | heb:U063_0942 | -